blankName (saracardoso/Metabolic_Models): Acyl-CoA hydrolysis
Organism: Homo sapiens
62 reactions and 8 genes.

reaction | equation | compartment | EC | gene rule | PMID
MAR00154 | H2O + propanoyl-CoA → CoA + H+ + propanoate | cytosol | 3.1.2.2 | ACOT7 or ACOT2 or ACOT9 or BAAT or ACOT4 or ACOT1 or ACOT6 | 11013297, 11013297 Closed in the default model.
MAR00189 | H2O + lauroyl-CoA → CoA + H+ + lauric acid | cytosol | 3.1.2.2 | ACOT7 or ACOT2 or BAAT or ACOT4 or ACOT1 or ACOT6 | - Closed in the default model.
MAR00193 | H2O + tridecanoyl-CoA → CoA + H+ + tridecylic acid | cytosol | 3.1.2.2 | ACOT7 or ACOT2 or BAAT or ACOT4 or ACOT1 or ACOT6 | - Closed in the default model.
MAR00197 | H2O + myristoyl-CoA → CoA + H+ + myristic acid | cytosol | 3.1.2.2 | ACOT7 or ACOT2 or BAAT or ACOT4 or ACOT1 or ACOT6 | - Closed in the default model.
MAR00201 | (9E)-tetradecenoyl-CoA + H2O → (9E)-tetradecenoic acid + CoA + H+ | cytosol | 3.1.2.2 | ACOT7 or ACOT2 or BAAT or ACOT4 or ACOT1 or ACOT6 | - Closed in the default model.
MAR00206 | (7Z)-tetradecenoyl-CoA + H2O → (7Z)-tetradecenoic acid + CoA + H+ | cytosol | 3.1.2.2 | ACOT7 or ACOT2 or BAAT or ACOT4 or ACOT1 or ACOT6 | - Closed in the default model.
MAR00210 | 5-tetradecenoyl-CoA + H2O → CoA + H+ + physeteric acid | cytosol | 3.1.2.2 | ACOT7 or ACOT2 or BAAT or ACOT4 or ACOT1 or ACOT6 | - Closed in the default model.
MAR00214 | H2O + pentadecanoyl-CoA → CoA + H+ + pentadecylic acid | cytosol | 3.1.2.2 | ACOT7 or ACOT2 or BAAT or ACOT4 or ACOT1 or ACOT6 | - Closed in the default model.
MAR00223 | H2O + palmitoyl-CoA → CoA + H+ + palmitate | cytosol | 3.1.2.2 | ACOT7 or ACOT2 or BAAT or ACOT4 or ACOT1 or ACOT6 | - Closed in the default model.
MAR00230 | H2O + palmitoleoyl-CoA → CoA + H+ + palmitolate | cytosol | 3.1.2.2 | ACOT7 or ACOT2 or BAAT or ACOT4 or ACOT1 or ACOT6 | - Closed in the default model.
MAR00234 | 7-hexadecenoyl-CoA + H2O → 7-palmitoleic acid + CoA + H+ | cytosol | 3.1.2.2 | ACOT7 or ACOT2 or BAAT or ACOT4 or ACOT1 or ACOT6 | - Closed in the default model.
MAR00238 | H2O + heptadecanoyl-CoA → CoA + H+ + margaric acid | cytosol | 3.1.2.2 | ACOT7 or ACOT2 or BAAT or ACOT4 or ACOT1 or ACOT6 | - Closed in the default model.
MAR00242 | (10Z)-heptadecenoyl-CoA + H2O → (10Z)-heptadecenoic acid + CoA + H+ | cytosol | 3.1.2.2 | ACOT7 or ACOT2 or BAAT or ACOT4 or ACOT1 or ACOT6 | - Closed in the default model.
MAR00246 | 9-heptadecenoyl-CoA + H2O → 9-heptadecylenic acid + CoA + H+ | cytosol | 3.1.2.2 | ACOT7 or ACOT2 or BAAT or ACOT4 or ACOT1 or ACOT6 | - Closed in the default model.
MAR00250 | H2O + stearoyl-CoA → CoA + H+ + stearate | cytosol | 3.1.2.2 | ACOT7 or ACOT2 or BAAT or ACOT4 or ACOT1 or ACOT6 | 10092594, 9153233, 16103133, 16940157, 16103133, 16940157, 10578051, 16103133, 16940157, 16103133, 16940157, 16103133, 16940157, 16940157 Closed in the default model.
MAR00256 | (13Z)-octadecenoyl-CoA + H2O → (13Z)-octadecenoic acid + CoA + H+ | cytosol | 3.1.2.2 | ACOT7 or ACOT2 or BAAT or ACOT4 or ACOT1 or ACOT6 | - Closed in the default model.
MAR00260 | cis-vaccenoyl-CoA + H2O → cis-vaccenic acid + CoA + H+ | cytosol | 3.1.2.2 | ACOT7 or ACOT2 or BAAT or ACOT4 or ACOT1 or ACOT6 | - Closed in the default model.
MAR00264 | H2O + oleoyl-CoA → CoA + H+ + oleate | cytosol | 3.1.2.2 | ACOT7 or ACOT2 or BAAT or ACOT4 or ACOT1 or ACOT6 | - Closed in the default model.
MAR00268 | (9E)-octadecenoyl-CoA + H2O → CoA + elaidate + H+ | cytosol | 3.1.2.2 | ACOT7 or ACOT2 or BAAT or ACOT4 or ACOT1 or ACOT6 | - Closed in the default model.
MAR00272 | (7Z)-octadecenoyl-CoA + H2O → (7Z)-octadecenoic acid + CoA + H+ | cytosol | 3.1.2.2 | ACOT7 or ACOT2 or BAAT or ACOT4 or ACOT1 or ACOT6 | - Closed in the default model.
MAR00276 | (6Z,9Z)-octadecadienoyl-CoA + H2O → (6Z,9Z)-octadecadienoic acid + CoA + H+ | cytosol | 3.1.2.2 | ACOT7 or ACOT2 or BAAT or ACOT4 or ACOT1 or ACOT6 | - Closed in the default model.
MAR00280 | H2O + nonadecanoyl-CoA → CoA + H+ + nonadecylic acid | cytosol | 3.1.2.2 | ACOT7 or ACOT2 or BAAT or ACOT4 or ACOT1 or ACOT6 | - Closed in the default model.
MAR00284 | eicosanoyl-CoA + H2O → CoA + eicosanoate + H+ | cytosol | 3.1.2.2 | ACOT7 or ACOT2 or BAAT or ACOT4 or ACOT1 or ACOT6 | 10092594, 9153233, 16103133, 16940157, 16103133, 16940157, 10578051, 16103133, 16940157, 16103133, 16940157, 16103133, 16940157, 16940157 Closed in the default model.
MAR00290 | (13Z)-eicosenoyl-CoA + H2O → (13Z)-eicosenoic acid + CoA + H+ | cytosol | 3.1.2.2 | ACOT7 or ACOT2 or BAAT or ACOT4 or ACOT1 or ACOT6 | - Closed in the default model.
MAR00294 | (11Z)-eicosenoyl-CoA + H2O → cis-gondoic acid + CoA + H+ | cytosol | 3.1.2.2 | ACOT7 or ACOT2 or BAAT or ACOT4 or ACOT1 or ACOT6 | - Closed in the default model.
MAR00298 | 9-eicosenoyl-CoA + H2O → 9-eicosenoic acid + CoA + H+ | cytosol | 3.1.2.2 | ACOT7 or ACOT2 or BAAT or ACOT4 or ACOT1 or ACOT6 | - Closed in the default model.
MAR00302 | (8Z,11Z)-eicosadienoyl-CoA + H2O → 8,11-eicosadienoic acid + CoA + H+ | cytosol | 3.1.2.2 | ACOT7 or ACOT2 or BAAT or ACOT4 or ACOT1 or ACOT6 | - Closed in the default model.
MAR00306 | (5Z,8Z,11Z)-eicosatrienoyl-CoA + H2O → CoA + H+ + mead acid | cytosol | 3.1.2.2 | ACOT7 or ACOT2 or BAAT or ACOT4 or ACOT1 or ACOT6 | - Closed in the default model.
MAR00310 | H2O + heneicosanoyl-CoA → CoA + H+ + henicosanoic acid | cytosol | 3.1.2.2 | ACOT7 or ACOT2 or BAAT or ACOT4 or ACOT1 or ACOT6 | - Closed in the default model.
MAR00314 | docosanoyl-CoA + H2O → behenic acid + CoA + H+ | cytosol | 3.1.2.2 | ACOT7 or ACOT2 or BAAT or ACOT4 or ACOT1 or ACOT6 | 10092594, 9153233, 16103133, 16940157, 16103133, 16940157, 10578051, 16103133, 16940157, 16103133, 16940157, 16103133, 16940157, 16940157 Closed in the default model.
MAR00320 | (13Z)-docosenoyl-CoA + H2O → cis-erucic acid + CoA + H+ | cytosol | 3.1.2.2 | ACOT7 or ACOT2 or BAAT or ACOT4 or ACOT1 or ACOT6 | - Closed in the default model.
MAR00324 | (11Z)-docosenoyl-CoA + H2O → cis-cetoleic acid + CoA + H+ | cytosol | 3.1.2.2 | ACOT7 or ACOT2 or BAAT or ACOT4 or ACOT1 or ACOT6 | - Closed in the default model.
MAR00328 | H2O + tricosanoyl-CoA → CoA + H+ + tricosanoic acid | cytosol | 3.1.2.2 | ACOT7 or ACOT2 or BAAT or ACOT4 or ACOT1 or ACOT6 | - Closed in the default model.
MAR00332 | H2O + tetracosanoyl-CoA → CoA + H+ + lignocerate | cytosol | 3.1.2.2 | ACOT7 or ACOT2 or BAAT or ACOT4 or ACOT1 or ACOT6 | 10092594, 9153233, 16103133, 16940157, 16103133, 16940157, 10578051, 16103133, 16940157, 16103133, 16940157, 16103133, 16940157, 16940157 Closed in the default model.
MAR00338 | (15Z)-tetracosenoyl-CoA + H2O → CoA + H+ + nervonic acid | cytosol | 3.1.2.2 | ACOT7 or ACOT2 or BAAT or ACOT4 or ACOT1 or ACOT6 | - Closed in the default model.
MAR00342 | H2O + hexacosanoyl-CoA → cerotic acid + CoA + H+ | cytosol | 3.1.2.2 | ACOT7 or ACOT2 or BAAT or ACOT4 or ACOT1 or ACOT6 | - Closed in the default model.
MAR00346 | H2O + hexacosenoyl-CoA → CoA + H+ + ximenic acid | cytosol | 3.1.2.2 | ACOT7 or ACOT2 or BAAT or ACOT4 or ACOT1 or ACOT6 | - Closed in the default model.
MAR00350 | H2O + linolenoyl-CoA → CoA + H+ + linolenate | cytosol | 3.1.2.2 | ACOT7 or ACOT2 or BAAT or ACOT4 or ACOT1 or ACOT6 | - Closed in the default model.
MAR00354 | (6Z,9Z,12Z,15Z)-octadecatetraenoyl-CoA + H2O → CoA + H+ + stearidonic acid | cytosol | 3.1.2.2 | ACOT7 or ACOT2 or BAAT or ACOT4 or ACOT1 or ACOT6 | - Closed in the default model.
MAR00358 | (8Z,11Z,14Z,17Z)-eicosatetraenoyl-CoA + H2O → CoA + H+ + omega-3-arachidonic acid | cytosol | 3.1.2.2 | ACOT7 or ACOT2 or BAAT or ACOT4 or ACOT1 or ACOT6 | - Closed in the default model.
MAR00362 | (5Z,8Z,11Z,14Z,17Z)-eicosapentaenoyl-CoA + H2O → CoA + EPA + H+ | cytosol | 3.1.2.2 | ACOT7 or ACOT2 or BAAT or ACOT4 or ACOT1 or ACOT6 | - Closed in the default model.
MAR00366 | (7Z,10Z,13Z,16Z,19Z)-docosapentaenoyl-CoA + H2O → CoA + DPA + H+ | cytosol | 3.1.2.2 | ACOT7 or ACOT2 or BAAT or ACOT4 or ACOT1 or ACOT6 | - Closed in the default model.
MAR00370 | (9Z,12Z,15Z,18Z,21Z)-tetracosapentaenoyl-CoA + H2O → (9Z,12Z,15Z,18Z,21Z)-TPA + CoA + H+ | cytosol | 3.1.2.2 | ACOT7 or ACOT2 or BAAT or ACOT4 or ACOT1 or ACOT6 | - Closed in the default model.
MAR00374 | (6Z,9Z,12Z,15Z,18Z,21Z)-tetracosahexaenoyl-CoA + H2O → (6Z,9Z,12Z,15Z,18Z,21Z)-THA + CoA + H+ | cytosol | 3.1.2.2 | ACOT7 or ACOT2 or BAAT or ACOT4 or ACOT1 or ACOT6 | - Closed in the default model.
MAR00378 | (4Z,7Z,10Z,13Z,16Z,19Z)-docosahexaenoyl-CoA + H2O → CoA + DHA + H+ | cytosol | 3.1.2.2 | ACOT7 or ACOT2 or BAAT or ACOT4 or ACOT1 or ACOT6 | - Closed in the default model.
MAR00382 | (11Z,14Z,17Z)-eicosatrienoyl-CoA + H2O → (11Z,14Z,17Z)-eicosatrienoic acid + CoA + H+ | cytosol | 3.1.2.2 | ACOT7 or ACOT2 or BAAT or ACOT4 or ACOT1 or ACOT6 | - Closed in the default model.
MAR00386 | 13,16,19-docosatrienoyl-CoA + H2O → 13,16,19-docosatrienoic acid + CoA + H+ | cytosol | 3.1.2.2 | ACOT7 or ACOT2 or BAAT or ACOT4 or ACOT1 or ACOT6 | - Closed in the default model.
MAR00390 | 10,13,16,19-docosatetraenoyl-CoA + H2O → 10,13,16,19-docosatetraenoic acid + CoA + H+ | cytosol | 3.1.2.2 | ACOT7 or ACOT2 or BAAT or ACOT4 or ACOT1 or ACOT6 | - Closed in the default model.
MAR00394 | 12,15,18,21-tetracosatetraenoyl-CoA + H2O → 12,15,18,21-tetracosatetraenoic acid + CoA + H+ | cytosol | 3.1.2.2 | ACOT7 or ACOT2 or BAAT or ACOT4 or ACOT1 or ACOT6 | - Closed in the default model.
MAR00398 | H2O + linoleoyl-CoA → CoA + H+ + linoleate | cytosol | 3.1.2.2 | ACOT7 or ACOT2 or BAAT or ACOT4 or ACOT1 or ACOT6 | - Closed in the default model.
MAR00402 | gamma-linolenoyl-CoA + H2O → CoA + gamma-linolenate + H+ | cytosol | 3.1.2.2 | ACOT7 or ACOT2 or BAAT or ACOT4 or ACOT1 or ACOT6 | - Closed in the default model.
MAR00406 | dihomo-gamma-linolenoyl-CoA + H2O → CoA + dihomo-gamma-linolenate + H+ | cytosol | 3.1.2.2 | ACOT7 or ACOT2 or BAAT or ACOT4 or ACOT1 or ACOT6 | - Closed in the default model.
MAR00410 | arachidonyl-CoA + H2O → arachidonate + CoA + H+ | cytosol | 3.1.2.2 | ACOT7 or ACOT2 or BAAT or ACOT4 or ACOT1 or ACOT6 | - Closed in the default model.
MAR00414 | (7Z,10Z,13Z,16Z)-docosatetraenoyl-CoA + H2O → adrenic acid + CoA + H+ | cytosol | 3.1.2.2 | ACOT7 or ACOT2 or BAAT or ACOT4 or ACOT1 or ACOT6 | - Closed in the default model.
MAR00418 | (9Z,12Z,15Z,18Z)-tetracosatetraenoyl-CoA + H2O → (9Z,12Z,15Z,18Z)-TTA + CoA + H+ | cytosol | 3.1.2.2 | ACOT7 or ACOT2 or BAAT or ACOT4 or ACOT1 or ACOT6 | - Closed in the default model.
MAR00422 | (6Z,9Z,12Z,15Z,18Z)-tetracosapentaenoyl-CoA + H2O → (6Z,9Z,12Z,15Z,18Z)-TPA + CoA + H+ | cytosol | 3.1.2.2 | ACOT7 or ACOT2 or BAAT or ACOT4 or ACOT1 or ACOT6 | - Closed in the default model.
MAR00426 | (4Z,7Z,10Z,13Z,16Z)-docosapentaenoyl-CoA + H2O → (4Z,7Z,10Z,13Z,16Z)-DPA + CoA + H+ | cytosol | 3.1.2.2 | ACOT7 or ACOT2 or BAAT or ACOT4 or ACOT1 or ACOT6 | - Closed in the default model.
MAR00430 | (11Z,14Z)-eicosadienoyl-CoA + H2O → (11Z,14Z)-eicosadienoic acid + CoA + H+ | cytosol | 3.1.2.2 | ACOT7 or ACOT2 or BAAT or ACOT4 or ACOT1 or ACOT6 | - Closed in the default model.
MAR00434 | (13Z,16Z)-docosadienoyl-CoA + H2O → (13Z,16Z)-docosadienoic acid + CoA + H+ | cytosol | 3.1.2.2 | ACOT7 or ACOT2 or BAAT or ACOT4 or ACOT1 or ACOT6 | - Closed in the default model.
MAR00438 | 10,13,16-docosatrienoyl-CoA + H2O → 10,13,16-docosatriynoic acid + CoA + H+ | cytosol | 3.1.2.2 | ACOT7 or ACOT2 or BAAT or ACOT4 or ACOT1 or ACOT6 | - Closed in the default model.
MAR03475 | acetyl-CoA + H2O → acetate + CoA + H+ | peroxisome | 3.1.2.27 | ACOT8 | 10092594, 16756494
MAR03477 | formyl-CoA + H2O → CoA + formate + H+ | cytosol | - | - | 9166898